Histidine metabolism in Clostridium perfringens ATCC 13124
Subsystem of AGORA 1.03 Clostridium perfringens ATCC 13124, a genome-scale metabolic model of Clostridium perfringens ATCC 13124. It holds 4 reactions and 5 genes.

- N-Formimidoyl-L-glutamate + Water + proton -> Formamide + L-glutamate(1-) in the cytosol. formimidoylglutamase (EC 3.5.3.8), encoded by g.203.peg.2118.
- Water + L-Histidinol phosphate -> L-Histidinol + hydrogenphosphate in the cytosol. histidinol-phosphatase (EC 3.1.3.15), encoded by g.203.peg.2739 or g.203.peg.376.
- D-erythro-1-(Imidazol-4-yl)glycerol 3-phosphate -> Water + 3-(Imidazol-4-yl)-2-oxopropyl phosphate in the cytosol. imidazoleglycerol-phosphate dehydratase (EC 4.2.1.19), encoded by g.203.peg.860.
- Water + imidazole-4-acetaldehyde + Nicotinamide adenine dinucleotide -> 2 proton + imidazol-4-ylacetate + Nicotinamide adenine dinucleotide - reduced in the cytosol. Imidazole Acetaldeyde Dehydrogenase (EC 1.2.1.3), encoded by g.203.peg.1071.

Genes: g.203.peg.2118, g.203.peg.2739, g.203.peg.376, g.203.peg.860, g.203.peg.1071